Cardiolipin Biosynthesis CL(8:0/20:0/i-21:0/i-21:0) (SMP0328520)

Organism: Mus musculus
Category: Metabolite Pathway / Metabolic

Summary:
Cardiolipin (CL) is an important component of the inner mitochondrial membrane where it constitutes about 20% of the total lipid composition. It is essential for the optimal function of numerous enzymes that are involved in mitochondrial energy metabolism (Wikipedia). Cardiolipin biosynthesis occurs mainly in the mitochondria, but there also exists an alternative synthesis route for CDP-diacylglycerol that takes place in the endoplasmic reticulum. This second route may supplement this pathway. All membrane-localized enzymes are coloured dark green in the image. First, dihydroxyacetone phosphate (or glycerone phosphate) from glycolysis is used by the cytosolic enzyme glycerol-3-phosphate dehydrogenase [NAD(+)] to synthesize sn-glycerol 3-phosphate. Second, the mitochondrial outer membrane enzyme glycerol-3-phosphate acyltransferase esterifies an acyl-group to the sn-1 position of sn-glycerol 3-phosphate to form 1-acyl-sn-glycerol 3-phosphate (lysophosphatidic acid or LPA). Third, the enzyme 1-acyl-sn-glycerol-3-phosphate acyltransferase converts LPA into phosphatidic acid (PA or 1,2-diacyl-sn-glycerol 3-phosphate) by esterifying an acyl-group to the sn-2 position of the glycerol backbone. PA is then transferred to the inner mitochondrial membrane to continue cardiolipin synthesis. Fourth, magnesium-dependent phosphatidate cytidylyltransferase catalyzes the conversion of PA into CDP-diacylglycerol. Fifth, CDP-diacylglycerol--glycerol-3-phosphate 3-phosphatidyltransferase synthesizes phosphatidylglycerophosphate (PGP). Sixth, phosphatidylglycerophosphatase and protein-tyrosine phosphatase dephosphorylates PGP to form phosphatidylglycerol (PG). Last, cardiolipin synthase catalyzes the synthesis of cardiolipin by transferring a phosphatidyl group from a second CDP-diacylglycerol to PG. It requires a divalent metal cation cofactor.

Proteins:
Glycerol-3-phosphate dehydrogenase [NAD(+)], cytoplasmic (Gpd1, P13707); Glycerol-3-phosphate dehydrogenase [NAD(+)], cytoplasmic (Gpd1, Q5DTS5); 1-Acyl-sn-glycerol-3-phosphate acyltransferase epsilon (Agpat5, Q9D1E8); 1-acyl-sn-glycerol-3-phosphate acyltransferase epsilon (Agpat5, Q8CGN6); Phosphatidate cytidylyltransferase 2 (Cds2, Q99L43); Phosphatidate cytidylyltransferase 2 (Cds2, Q6NSU1); CDP-diacylglycerol--glycerol-3-phosphate 3-phosphatidyltransferase, mitochondrial (Pgs1, Q8BHF7); CDP-diacylglycerol--glycerol-3-phosphate 3-phosphatidyltransferase, mitochondrial (Pgs1, Q8R4R7); Phosphatidylglycerophosphatase and protein-tyrosine phosphatase 1 (Ptpmt1, Q66GT5); Phosphatidylglycerophosphatase and protein-tyrosine phosphatase 1 (Ptpmt1, Q9D622); Glycerol-3-phosphate acyltransferase; Cardiolipin synthase

Genes in the diagram:
Gpam, Crls1

Metabolites:
CDP-DG(i-21:0/i-21:0); Coenzyme A; Cytidine monophosphate; Cytidine triphosphate; Dihydroxyacetone phosphate; Eicosanoyl-CoA; Glycerol 3-phosphate; Hydrogen Ion; LysoPA(8:0/0:0); NAD; NADH; Octanoyl-CoA; PA(8:0/20:0); PG(16:0/16:0); Phosphate; Pyrophosphate; Water

Reactions among these elements:
1. Dihydroxyacetone phosphate + NADH => Glycerol 3-phosphate + NAD; catalyst: Glycerol-3-phosphate dehydrogenase [NAD(+)], cytoplasmic (Gpd1)
2. Octanoyl-CoA + Glycerol 3-phosphate => Coenzyme A + LysoPA(8:0/0:0); catalyst: Glycerol-3-phosphate acyltransferase (Gpam)

References:
PMID 3027100, PMID 3755721, PMID 3015943, PMID 1721057, PMID 16682971, PMID 16141072